Phospholipid Biosynthesis CL(17:0cycw7/16:1(9Z)/17:0cycw7/14:0) (SMP0001710, PW001695)

Organism: Escherichia coli
Category: Metabolite Pathway / Metabolic

Description:
Phospholipids are membrane components in E. coli. The major phospholipids of E. coli are phosphatidylethanolamine, phosphatidylglycerol, and cardiolipin. All phospholipids contain sn-glycerol-3-phosphate esterified with fatty acids at the sn-1 and sn-2 positions. The reaction starts from a glycerone phosphate (dihydroxyacetone phosphate) produced in glycolysis. The glycerone phosphate is transformed into an sn-glycerol 3-phosphate (glycerol 3 phosphate) by NADPH-driven glycerol-3-phosphate dehydrogenase. sn-Glycerol 3-phosphate is transformed to a 1-acyl-sn-glycerol 3-phosphate (lysophosphatidic acid). This can be achieved by an sn-glycerol-3-phosphate acyltransferase that interacts either with a long-chain acyl-CoA or with an acyl-[acp]. The 1-acyl-sn-glycerol 3-phosphate is transformed into a 1,2-diacyl-sn-glycerol 3-phosphate (phosphatidic acid) through a 1-acylglycerol-3-phosphate O-acyltransferase. This compound is then converted into a CPD-diacylglycerol through a CTP phosphatidate cytididyltransferase. CPD-diacylglycerol can be transformed either into an L-1-phosphatidylserine or an L-1-phosphatidylglycerol-phosphate through a phosphatidylserine synthase or a phosphatidylglycerophosphate synthase, respectively. The L-1-phosphatidylserine transforms into L-1-phosphatidylethanolamine through a phosphatidylserine decarboxylase. On the other hand, L-1-phosphatidylglycerol-phosphate gets transformed into an L-1-phosphatidyl-glycerol through a phosphatidylglycerophosphatase. These 2 products combine to produce a cardiolipin and an ethanolamine. The L-1 phosphatidyl-glycerol can also interact with cardiolipin synthase resulting in a glycerol and a cardiolipin.

Reactions:
1. Dihydroxyacetone phosphate + Hydrogen Ion + NADPH => NADP + Glycerol 3-phosphate; enzyme: glycerol-3-phosphate dehydrogenase (aerobic) (gpsA); EC 1.1.1.94
2. Acyl carrier protein (acpP) + Glycerol 3-phosphate => Acyl carrier protein (acpP) + LPA(18:1(9Z)/0:0); enzyme: Glycerol-3-phosphate acyltransferase (plsB)
3. LPA(18:1(9Z)/0:0) + Stearoyl-CoA => Coenzyme A + DG(19:1(9Z)/18:1(9Z)/0:0); enzyme: 1-acyl-sn-glycerol-3-phosphate acyltransferase (plsC)
4. Cytidine triphosphate + Hydrogen Ion + DG(19:1(9Z)/18:1(9Z)/0:0) => CDP-DG(19:1(9Z)/18:1(9Z)) + Pyrophosphate; enzyme: Phosphatidate cytidylyltransferase (cdsA)
5. CDP-DG(19:1(9Z)/18:1(9Z)) + Glycerol 3-phosphate => Cytidine monophosphate + Hydrogen Ion + PGP(18:1(9Z)/18:1(9Z)); enzyme: CDP-diacylglycerol--glycerol-3-phosphate 3-phosphatidyltransferase (pgsA)
6. CDP-DG(19:1(9Z)/18:1(9Z)) + L-Serine => Cytidine monophosphate + Hydrogen Ion + PS(19:iso/18:1(9Z)); enzyme: CDP-diacylglycerol--serine O-phosphatidyltransferase (pssA)
7. Acyl carrier protein (acpP) + LPA(18:1(9Z)/0:0) => Acyl carrier protein (acpP) + DG(19:1(9Z)/18:1(9Z)/0:0); enzyme: 1-acyl-sn-glycerol-3-phosphate acyltransferase (plsC)
8. Octadecenoyl-CoA (N-C18:1CoA) + Glycerol 3-phosphate => Coenzyme A + LPA(18:1(9Z)/0:0); enzyme: Glycerol-3-phosphate acyltransferase (plsB)
9. PE(17:0cycw7c/17:0cycw7c) + PG(16:1(9Z)/14:0) => Ethanolamine + CL(17:0cycw7c/16:1(9Z)/17:0cycw7c/14:0); enzyme: cardiolipin synthase c (clsC)

Linked pathways:
glycolysis and pyruvate dehydrogenase (SMP00807)

Proteins:
1-acyl-sn-glycerol-3-phosphate acyltransferase (plsC, P26647); Glycerol-3-phosphate dehydrogenase [NAD(P)+] (gpsA, P0A6S7); CDP-diacylglycerol--serine O-phosphatidyltransferase (pssA, P23830); Acyl carrier protein (acpP, P0A6A8); Glycerol-3-phosphate acyltransferase (plsB, P0A7A7); CDP-diacylglycerol--glycerol-3-phosphate 3-phosphatidyltransferase (pgsA, P0ABF8); cardiolipin synthase c (clsC, P75919); Phosphatidate cytidylyltransferase (cdsA, P0ABG1)

Metabolites:
CDP-DG(19:1(9Z)/18:1(9Z)); CL(17:0cycw7c/16:1(9Z)/17:0cycw7c/14:0); Coenzyme A; Cytidine monophosphate; Cytidine triphosphate; DG(19:1(9Z)/18:1(9Z)/0:0); Dihydroxyacetone phosphate; Ethanolamine; Glycerol 3-phosphate; Hydrogen Ion; L-Serine; LPA(18:1(9Z)/0:0); NADP; NADPH; Octadecenoyl-CoA (N-C18:1CoA); PE(17:0cycw7c/17:0cycw7c); PG(16:1(9Z)/14:0); PGP(18:1(9Z)/18:1(9Z)); PS(19:iso/18:1(9Z)); Pyrophosphate; Stearoyl-CoA

References:
PMID 26443744, PMID 8041620, PMID 9278503, PMID 16738553, PMID 10074094, PMID 6251087, PMID 6997313, PMID 1557036, PMID 2995358, PMID 2002065, PMID 9205837, PMID 3042771, PMID 7610040, PMID 3003065, PMID 8195097, PMID 9097040, PMID 2846511, PMID 8940025